PWY-8184 in an organism or community that the file does not name
Subsystem of AOryzifermentans (Anna-cell/mimeco), a genome-scale metabolic model of an organism or community that the file does not name. It holds 3 reactions and 1 gene.

1. L-Leucine:2-oxoglutarate aminotransferase (rxn00806_c0), EC 2.6.1.42
   2-Oxoglutarate + L-Leucine <=> L-Glutamate + 4MOP  (cytosol)
   Genes: WP_162870690.1
   KEGG R01090; MetaNetX MNXR96229

2. L-Valine:2-oxoglutarate aminotransferase (rxn00903_c0), EC 2.6.1.42
   2-Oxoglutarate + L-Valine <=> L-Glutamate + 3-Methyl-2-oxobutanoate  (cytosol)
   Genes: WP_162870690.1
   KEGG R01214; MetaNetX MNXR96230

3. L-Isoleucine:2-oxoglutarate aminotransferase (rxn01575_c0), EC 2.6.1.42
   2-Oxoglutarate + L-Isoleucine <=> L-Glutamate + 3MOP  (cytosol)
   Genes: WP_162870690.1
   KEGG R02199; MetaNetX MNXR96228